L-histidine degradation III;L-histidine degradation VI;L-histidine degradation II;L-histidine degradation I in an organism that the file does not name
Subsystem of Halo-GEM_v1 (Halo-GEM), a genome-scale metabolic model of an organism that the file does not name. It holds 3 reactions and 3 genes.

1. histidase (HISTIDINE-AMMONIA-LYASE-RXN), EC 4.3.1.3
   L-histidine → ammonium + urocanate  (cytosol)
   Genes: TD01GL002442

2. urocanase (UROCANATE-HYDRATASE-RXN), EC 4.2.1.49
   urocanate + H2O → 4-imidazolone-5-propanoate  (cytosol)
   Genes: TD01GL002441

3. imidazolone-5-propionate hydrolase;imidazole propionase;imidazolonepropionase (IMIDAZOLONEPROPIONASE-RXN), EC 3.5.2.7
   4-imidazolone-5-propanoate + H2O → N-formimino-L-glutamate  (cytosol)
   Genes: TD01GL002439